One subsystem of Path2Models BMID000000142211, a genome-scale metabolic model of Synechocystis sp. PCC 6803: 2 reactions and 1 gene.
The model assigns no subsystems; reactions are grouped by the KEGG pathway of their KEGG reaction, so a group may be only a fragment of its pathway. Arrows are two-way because the pipeline did not curate directions.

reaction | equation | compartment | EC | gene rule | PMID
UDP-glucose:N-acylsphingosine D-glucosyltransferase | H(+) + UDP + beta-D-glucosyl-(1<->1)-ceramide <=> N-acylsphingosine + UDP-D-glucose(2-) | intracellular | 2.4.1.80 | SYNGTS_1546 | -
D-Glucosyl-N-acylsphingosine glucohydrolase | H2O + beta-D-glucosyl-(1<->1)-ceramide <=> N-acylsphingosine + D-glucopyranose | intracellular | 3.2.1.45, 3.2.1.62 | SYNGTS_1546 | -

Subsystem: Sphingolipid metabolism